Cardiolipin Biosynthesis CL(12:0/15:0/15:0/i-15:0) (PW192005)

Organism: Homo sapiens
Category: Metabolic

Reactions among these elements:
1. Dihydroxyacetone phosphate + NADH => Glycerol 3-phosphate + NAD; enzyme: Glycerol-3-phosphate dehydrogenase [NAD(+)], cytoplasmic (GPD1)
2. Lauroyl-CoA + Glycerol 3-phosphate => Coenzyme A + LysoPA(12:0/0:0); enzyme: Glycerol-3-phosphate acyltransferase (GPAM), glycerol-3-phosphate acyltransferase

Proteins:
Glycerol-3-phosphate dehydrogenase [NAD(+)], cytoplasmic (GPD1, P21695); 1-Acyl-sn-glycerol-3-phosphate acyltransferase epsilon (AGPAT5, Q9NUQ2); Phosphatidate cytidylyltransferase 2 (CDS2, O95674); CDP-diacylglycerol--glycerol-3-phosphate 3-phosphatidyltransferase, mitochondrial (PGS1, Q32NB8); Phosphatidylglycerophosphatase and protein-tyrosine phosphatase 1 (PTPMT1, Q8WUK0); Cardiolipin synthase (CRLS1, Q9UJA2); Glycerol-3-phosphate acyltransferase

Genes in the diagram:
GPAM

Metabolites:
CDP-DG(12:0/15:0); Coenzyme A; Cytidine monophosphate; Cytidine triphosphate; Dihydroxyacetone phosphate; Glycerol 3-phosphate; Hydrogen Ion; Lauroyl-CoA; LysoPA(12:0/0:0); NAD; NADH; PA(12:0/15:0); Pentadecanoyl-CoA; PG(16:0/16:0); PGP(12:0/15:0); Phosphate; Pyrophosphate; Water

Description:
Cardiolipin (CL) is an important component of the inner mitochondrial membrane where it constitutes about 20% of the total lipid composition. It is essential for the optimal function of numerous enzymes that are involved in mitochondrial energy metabolism (Wikipedia). Cardiolipin biosynthesis occurs mainly in the mitochondria, but there also exists an alternative synthesis route for CDP-diacylglycerol that takes place in the endoplasmic reticulum. This second route may supplement this pathway. All membrane-localized enzymes are coloured dark green in the image. First, dihydroxyacetone phosphate (or glycerone phosphate) from glycolysis is used by the cytosolic enzyme glycerol-3-phosphate dehydrogenase [NAD(+)] to synthesize sn-glycerol 3-phosphate. Second, the mitochondrial outer membrane enzyme glycerol-3-phosphate acyltransferase esterifies an acyl-group to the sn-1 position of sn-glycerol 3-phosphate to form 1-acyl-sn-glycerol 3-phosphate (lysophosphatidic acid or LPA). Third, the enzyme 1-acyl-sn-glycerol-3-phosphate acyltransferase converts LPA into phosphatidic acid (PA or 1,2-diacyl-sn-glycerol 3-phosphate) by esterifying an acyl-group to the sn-2 position of the glycerol backbone. PA is then transferred to the inner mitochondrial membrane to continue cardiolipin synthesis. Fourth, magnesium-dependent phosphatidate cytidylyltransferase catalyzes the conversion of PA into CDP-diacylglycerol. Fifth, CDP-diacylglycerol--glycerol-3-phosphate 3-phosphatidyltransferase synthesizes phosphatidylglycerophosphate (PGP). Sixth, phosphatidylglycerophosphatase and protein-tyrosine phosphatase dephosphorylates PGP to form phosphatidylglycerol (PG). Last, cardiolipin synthase catalyzes the synthesis of cardiolipin by transferring a phosphatidyl group from a second CDP-diacylglycerol to PG. It requires a divalent metal cation cofactor.

References:
PMID 16678169, PMID 21173190, PMID 22409430, PMID 18238778